AGORA2 Streptococcus agalactiae BSU248: Squalene and cholesterol synthesis
Organism: Streptococcus agalactiae BSU248
7 reactions and 14 genes.

1. (2E,6E)-farnesyl-diphosphate diphosphate-lyase(alpha-farnesene-forming)
   Farnesyl diphosphate ⇌ alpha-Farnesene + Diphosphate  (cytosol)
   Genes: SAG0095_RS119805 or WP_001269904.1

2. Hydroxymethylglutaryl CoA reductase (ir), EC 1.1.1.88
   2 H+ + Hydroxymethylglutaryl-CoA + 2 NADH → CoA + (R)-mevalonate + 2 NAD+  (cytosol)
   Genes: SAG0095_RS120115

3. Mevalonate Kinase (ATP) Cytosol
   ATP + (R)-mevalonate → (R)-5-phosphonatomevalonate(3-) + ADP + H+  (cytosol)
   Genes: (SAG0095_RS120070 or WP_000659719.1) or (SAG0095_RS117360 or WP_000164273.1)

4. Phosphomevalonate Kinase, Cytosol
   (R)-5-phosphonatomevalonate(3-) + ATP → (R)-5-Diphosphomevalonate + ADP  (cytosol)
   Genes: WP_000241520.1 or SAG0095_RS120080

5. Diphosphomevalonate Decarboxylase, Cytosol
   (R)-5-Diphosphomevalonate + ATP → ADP + CO2 + Isopentenyl diphosphate + phosphate  (cytosol)
   Genes: SAG0095_RS120075 or WP_000348826.1

6. Isopentenyl-Diphosphate D-Isomerase, EC 5.3.3.2
   Isopentenyl diphosphate ⇌ Dimethylallyl diphosphate  (cytosol)
   Genes: SAG0095_RS120085

7. Hydroxymethylglutaryl CoA synthase, EC 2.3.3.10
   CoA + H+ + Hydroxymethylglutaryl-CoA ⇌ Acetoacetyl-CoA + Acetyl-CoA + H2O  (cytosol)
   Genes: SAG0095_RS120120 or WP_001244949.1